Pathway: Microbial metabolism in diverse environments - Mycolicibacterium flavescens (part 1 of 3)
KEGG pathway mflv01120
Organism: Mycolicibacterium flavescens (Prokaryotes > Bacteria > Actinomycetota > Mycolicibacterium)
The steps and any description are KEGG's general ones. This genome's genes are matched to them by orthology.
Class: Pathway map

Pentose phosphate pathway (Pentose phosphate cycle) (module M00004, complete in this genome)
1) beta-D-Glucose 6-phosphate <=> D-Glucono-1,5-lactone 6-phosphate. beta-D-Glucose 6-phosphate + NADP+ <=> D-Glucono-1,5-lactone 6-phosphate + NADPH + H+ (R02736, EC 1.1.1.363, 1.1.1.49). Catalysed by glucose-6-phosphate 1-dehydrogenase: zwf (NCTC10271_02851). Alternatively: beta-D-Glucose 6-phosphate + NAD+ <=> D-Glucono-1,5-lactone 6-phosphate + NADH + H+ (R10907, EC 1.1.1.363). Catalysed by glucose-6-phosphate 1-dehydrogenase: zwf.
2) D-Glucono-1,5-lactone 6-phosphate <=> 6-Phospho-D-gluconate. D-Glucono-1,5-lactone 6-phosphate + H2O <=> 6-Phospho-D-gluconate (R02035, EC 3.1.1.31). Catalysed by 6-phosphogluconolactonase: pgl (NCTC10271_02853).
3) 6-Phospho-D-gluconate <=> D-Ribulose 5-phosphate. 6-Phospho-D-gluconate + NADP+ <=> D-Ribulose 5-phosphate + CO2 + NADPH + H+ (R01528, EC 1.1.1.44). Catalysed by 6-phosphogluconate dehydrogenase: gnd (NCTC10271_00003), yqjI (NCTC10271_02546). Alternatively: 6-Phospho-D-gluconate + NAD+ <=> D-Ribulose 5-phosphate + CO2 + NADH + H+ (R10221, EC 1.1.1.343). Catalysed by 6-phosphogluconate dehydrogenase: gnd, yqjI.
4) D-Ribulose 5-phosphate <=> D-Xylulose 5-phosphate (R01529, EC 5.1.3.1). Catalysed by ribulose-phosphate 3-epimerase: rpe (NCTC10271_02886).
5) From the product of step 3: D-Ribulose 5-phosphate <=> D-Ribose 5-phosphate. D-Ribose 5-phosphate <=> D-Ribulose 5-phosphate (R01056, EC 5.3.1.6). Catalysed by ribose 5-phosphate isomerase B: rpiB (NCTC10271_01667).
6) D-Ribose 5-phosphate + D-Xylulose 5-phosphate <=> Sedoheptulose 7-phosphate + D-Glyceraldehyde 3-phosphate. Sedoheptulose 7-phosphate + D-Glyceraldehyde 3-phosphate <=> D-Ribose 5-phosphate + D-Xylulose 5-phosphate (R01641, EC 2.2.1.1). Catalysed by transketolase: tkt (NCTC10271_02849).
7) Sedoheptulose 7-phosphate + D-Glyceraldehyde 3-phosphate <=> D-Erythrose 4-phosphate + D-Fructose 6-phosphate (R08575, EC 2.2.1.2). Catalysed by transaldolase: tal (NCTC10271_02850).
8) D-Erythrose 4-phosphate + D-Xylulose 5-phosphate <=> D-Fructose 6-phosphate + D-Glyceraldehyde 3-phosphate. D-Fructose 6-phosphate + D-Glyceraldehyde 3-phosphate <=> D-Erythrose 4-phosphate + D-Xylulose 5-phosphate (R01067, EC 2.2.1.1). Catalysed by transketolase: tkt.
9) D-Fructose 6-phosphate <=> alpha-D-Glucose 6-phosphate. alpha-D-Glucose 6-phosphate <=> D-Fructose 6-phosphate (R13199, EC 5.3.1.9). Catalysed by glucose-6-phosphate isomerase: pgi (NCTC10271_00886).
10) alpha-D-Glucose 6-phosphate <=> beta-D-Glucose 6-phosphate (R02739, EC 5.3.1.9). Catalysed by glucose-6-phosphate isomerase: pgi.

Trans-cinnamate degradation, trans-cinnamate => acetyl-CoA (module M00545, complete in this genome)
1) trans-Cinnamate <=> cis-3-(3-Carboxyethenyl)-3,5-cyclohexadiene-1,2-diol. Reaction R06783. No gene is listed for this step.
2) cis-3-(3-Carboxyethenyl)-3,5-cyclohexadiene-1,2-diol <=> trans-2,3-Dihydroxycinnamate. Reaction R06785. No gene is listed for this step.
3) From the substrate of step 1: trans-Cinnamate => trans-3-Hydroxycinnamate. Reaction R06781. No gene is listed for this step.
4) trans-3-Hydroxycinnamate <=> trans-2,3-Dihydroxycinnamate. trans-3-Hydroxycinnamate + Oxygen + NADH + H+ <=> trans-2,3-Dihydroxycinnamate + H2O + NAD+ (R06787, EC 1.14.13.127). Catalysed by 3-(3-hydroxy-phenyl)propionate hydroxylase: mhpA_1 (NCTC10271_01472).
5) trans-2,3-Dihydroxycinnamate <=> 2-Hydroxy-6-ketononatrienedioate. trans-2,3-Dihydroxycinnamate + Oxygen <=> 2-Hydroxy-6-ketononatrienedioate (R06788, EC 1.13.11.16). Catalysed by 2,3-dihydroxyphenylpropionate 1,2-dioxygenase: mhpB (NCTC10271_01473).
6) 2-Hydroxy-6-ketononatrienedioate <=> 2-Hydroxy-2,4-pentadienoate. 2-Hydroxy-6-ketononatrienedioate + H2O <=> 2-Hydroxy-2,4-pentadienoate + Fumarate (R06789, EC 3.7.1.14). Catalysed by 2-hydroxy-6-oxonona-2,4-dienedioate hydrolase: hsaD_2 (NCTC10271_01471).
7) 2-Hydroxy-2,4-pentadienoate <=> 4-Hydroxy-2-oxopentanoate. 2-Hydroxy-2,4-pentadienoate + H2O <=> 4-Hydroxy-2-oxopentanoate (R02601, EC 4.2.1.80). Catalysed by 2-keto-4-pentenoate hydratase: xylJ (NCTC10271_00508).
8) 4-Hydroxy-2-oxopentanoate <=> Acetaldehyde. Acetaldehyde + Pyruvate <=> 4-Hydroxy-2-oxopentanoate (R00750, EC 4.1.3.39). Catalysed by 4-hydroxy 2-oxovalerate aldolase: bphI (NCTC10271_00510).
9) Acetaldehyde <=> Acetyl-CoA. Acetaldehyde + CoA + NAD+ <=> Acetyl-CoA + NADH + H+ (R00228, EC 1.2.1.10). Catalysed by acetaldehyde dehydrogenase: bphJ (NCTC10271_00509).

Ectoine biosynthesis, aspartate => ectoine (module M00033, complete in this genome)
1) L-Aspartate <=> 4-Phospho-L-aspartate. ATP + L-Aspartate <=> ADP + 4-Phospho-L-aspartate (R00480, EC 2.7.2.4). Catalysed by aspartate kinase: lysC (NCTC10271_00317).
2) 4-Phospho-L-aspartate <=> L-Aspartate 4-semialdehyde. L-Aspartate 4-semialdehyde + Orthophosphate + NADP+ <=> 4-Phospho-L-aspartate + NADPH + H+ (R02291, EC 1.2.1.11). Catalysed by aspartate-semialdehyde dehydrogenase: asd (NCTC10271_00318).
3) L-Aspartate 4-semialdehyde <=> L-2,4-Diaminobutanoate. L-Glutamate + L-Aspartate 4-semialdehyde <=> 2-Oxoglutarate + L-2,4-Diaminobutanoate (R06977, EC 2.6.1.76). Catalysed by diaminobutyrate-2-oxoglutarate transaminase: ectB (NCTC10271_01044).
4) L-2,4-Diaminobutanoate <=> N(gamma)-Acetyldiaminobutyrate. L-2,4-Diaminobutanoate + Acetyl-CoA <=> N(gamma)-Acetyldiaminobutyrate + CoA (R06978, EC 2.3.1.178). Catalysed by L-2,4-diaminobutyric acid acetyltransferase: ectA (NCTC10271_01045).
5) N(gamma)-Acetyldiaminobutyrate <=> Ectoine. N(gamma)-Acetyldiaminobutyrate <=> H2O + Ectoine (R06979, EC 4.2.1.108). Catalysed by L-ectoine synthase: ectC (NCTC10271_01043).

Assimilatory sulfate reduction, sulfate => H2S (module M00176, complete in this genome)
1) Sulfate <=> Adenylyl sulfate. ATP + Sulfate <=> Diphosphate + Adenylyl sulfate (R00529, EC 2.7.7.4). Catalysed by bifunctional enzyme CysN/CysC: cysNC (NCTC10271_01317); sulfate adenylyltransferase subunit 2: cysD (NCTC10271_01316).
2) Adenylyl sulfate <=> 3'-Phosphoadenylyl sulfate. ATP + Adenylyl sulfate <=> ADP + 3'-Phosphoadenylyl sulfate (R00509, EC 2.7.1.25). Catalysed by bifunctional enzyme CysN/CysC: cysNC.
3) 3'-Phosphoadenylyl sulfate <=> Sulfite. Thioredoxin + 3'-Phosphoadenylyl sulfate <=> Thioredoxin disulfide + Sulfite + Adenosine 3',5'-bisphosphate (R02021, EC 1.8.4.8). Catalysed by phosphoadenosine phosphosulfate reductase: cysH (NCTC10271_01755).
4) Sulfite <=> Hydrogen sulfide. Hydrogen sulfide + 3 NADP+ + 3 H2O <=> Sulfite + 3 NADPH + 3 H+ (R00858, EC 1.8.1.2). Catalysed by sulfite reductase (NADPH) flavoprotein alpha-component: narB (NCTC10271_02050). Alternatively: Hydrogen sulfide + 6 Oxidized ferredoxin + 3 H2O <=> Sulfite + 6 Reduced ferredoxin + 6 H+ (R00859, EC 1.8.7.1). Catalysed by sulfite reductase (ferredoxin): sir (NCTC10271_01756).

Dissimilatory nitrate reduction, nitrate => ammonia (module M00530, complete in this genome)
1) Nitrate <=> Nitrite. Nitrite + Acceptor + H2O <=> Nitrate + Reduced acceptor (R00798, EC 1.7.99.-). Catalysed by nitrate reductase / nitrite oxidoreductase, alpha subunit: narG (NCTC10271_00999); nitrate reductase / nitrite oxidoreductase, beta subunit: narY (NCTC10271_00998); nitrate reductase gamma subunit: narX_1 (NCTC10271_00996). Alternatively: Nitrate + Hydroquinone <=> Nitrite + Quinone + H2O (R09497, EC 1.7.5.1). Catalysed by nitrate reductase / nitrite oxidoreductase, alpha subunit: narG; nitrate reductase / nitrite oxidoreductase, beta subunit: narY; nitrate reductase gamma subunit: narX_1.
2) Nitrite <=> Ammonia. Ammonia + 3 NAD+ + 2 H2O <=> Nitrite + 3 NADH + 3 H+ (R00787, EC 1.7.1.15). Catalysed by nitrite reductase (NADH) large subunit: rubB (NCTC10271_04851); nitrite reductase (NADH) small subunit: nirD (NCTC10271_04850).

Phosphate acetyltransferase-acetate kinase pathway, acetyl-CoA => acetate (module M00579, complete in this genome)
1) Acetyl-CoA <=> Acetyl phosphate. Acetyl-CoA + Orthophosphate <=> CoA + Acetyl phosphate (R00230, EC 2.3.1.8). Catalysed by phosphate acetyltransferase: pta (NCTC10271_04604).
2) Acetyl phosphate <=> Acetate. ATP + Acetate <=> ADP + Acetyl phosphate (R00315, EC 2.7.2.1). Catalysed by acetate kinase: ackA (NCTC10271_04603).

CAM (Crassulacean acid metabolism), dark (module M00168, complete in this genome)
1) Phosphoenolpyruvate + CO2 <=> Oxaloacetate. Orthophosphate + Oxaloacetate <=> H2O + Phosphoenolpyruvate + CO2 (R00345, EC 4.1.1.31). Catalysed by phosphoenolpyruvate carboxylase: ppc (NCTC10271_02860).
2) Oxaloacetate <=> (S)-Malate. (S)-Malate + NAD+ <=> Oxaloacetate + NADH + H+ (R00342, EC 1.1.1.37). Catalysed by malate dehydrogenase: mdh (NCTC10271_01256).

Reductive citrate cycle (Arnon-Buchanan cycle) (module M00173, partly present)
1) Acetyl-CoA <=> Pyruvate. 2 Reduced ferredoxin + Acetyl-CoA + CO2 + 2 H+ <=> 2 Oxidized ferredoxin + Pyruvate + CoA (R01196, EC 1.2.7.11). Catalysed by 2-oxoglutarate/2-oxoacid ferredoxin oxidoreductase subunit alpha: NCTC10271_01689; 2-oxoglutarate/2-oxoacid ferredoxin oxidoreductase subunit beta: NCTC10271_01690.
2) Pyruvate <=> Phosphoenolpyruvate. Reaction R00199 or R00206. No gene is listed for this step.
3) Phosphoenolpyruvate <=> Oxaloacetate. Reaction R00345 (ppc), as in step 1 of module M00168.
- Alternative to steps 2-3: Pyruvate <=> Oxaloacetate. ATP + Pyruvate + HCO3- <=> ADP + Orthophosphate + Oxaloacetate (R00344, EC 6.4.1.1). Catalysed by pyruvate carboxylase: cfiB (NCTC10271_03380).
4) Oxaloacetate <=> (S)-Malate. Reaction R00342 (mdh), as in step 2 of module M00168.
5) (S)-Malate <=> Fumarate. (S)-Malate <=> Fumarate + H2O (R01082, EC 4.2.1.2). Catalysed by fumarate hydratase, class II: fumC (NCTC10271_01095).
6) Fumarate <=> Succinate. Quinone + Succinate <=> Hydroquinone + Fumarate (R02164, EC 1.3.5.1). Catalysed by succinate dehydrogenase flavoprotein subunit: sdhA_1 (NCTC10271_03940), sdhA_2 (NCTC10271_04857), frdA (NCTC10271_05032); succinate dehydrogenase iron-sulfur subunit: sdhB (NCTC10271_03941), frdB (NCTC10271_04858); succinate dehydrogenase cytochrome b subunit: NCTC10271_03938; succinate dehydrogenase membrane anchor subunit: NCTC10271_03939.
7) Succinate <=> Succinyl-CoA. ATP + Succinate + CoA <=> ADP + Orthophosphate + Succinyl-CoA (R00405, EC 6.2.1.5). Catalysed by succinyl-CoA synthetase alpha subunit: sucD (NCTC10271_00894); succinyl-CoA synthetase beta subunit: sucC (NCTC10271_00893).
8) Succinyl-CoA <=> 2-Oxoglutarate. 2 Reduced ferredoxin + Succinyl-CoA + CO2 + 2 H+ <=> 2 Oxidized ferredoxin + 2-Oxoglutarate + CoA (R01197, EC 1.2.7.11, 1.2.7.3). Catalysed by 2-oxoglutarate/2-oxoacid ferredoxin oxidoreductase subunit alpha: NCTC10271_01689; 2-oxoglutarate/2-oxoacid ferredoxin oxidoreductase subunit beta: NCTC10271_01690.
9) 2-Oxoglutarate <=> Isocitrate. Isocitrate + NADP+ <=> 2-Oxoglutarate + CO2 + NADPH + H+ (R00267, EC 1.1.1.42). Catalysed by isocitrate dehydrogenase: icd (NCTC10271_03958).
10) Isocitrate <=> cis-Aconitate. Isocitrate <=> cis-Aconitate + H2O (R01900, EC 4.2.1.3). Catalysed by aconitate hydratase: acnA (NCTC10271_02826).
11) cis-Aconitate <=> Citrate. Citrate <=> cis-Aconitate + H2O (R01325, EC 4.2.1.3). Catalysed by aconitate hydratase: acnA.
12) Citrate <=> (3S)-Citryl-CoA. Reaction R01322. No gene is listed for this step.
13) (3S)-Citryl-CoA <=> Oxaloacetate + Acetyl-CoA. Reaction R00354. No gene is listed for this step.

Reductive pentose phosphate cycle (Calvin cycle) (module M00165, partly present)
1) CO2 + D-Ribulose 1,5-bisphosphate <=> 3-Phospho-D-glycerate. Reaction R00024. No gene is listed for this step.
2) 3-Phospho-D-glycerate <=> 3-Phospho-D-glyceroyl phosphate. ATP + 3-Phospho-D-glycerate <=> ADP + 3-Phospho-D-glyceroyl phosphate (R01512, EC 2.7.2.3). Catalysed by phosphoglycerate kinase: pgk (NCTC10271_02863).
3) 3-Phospho-D-glyceroyl phosphate <=> D-Glyceraldehyde 3-phosphate. D-Glyceraldehyde 3-phosphate + Orthophosphate + NAD+ <=> 3-Phospho-D-glyceroyl phosphate + NADH + H+ (R01061, EC 1.2.1.12). Catalysed by glyceraldehyde 3-phosphate dehydrogenase (phosphorylating): gapA (NCTC10271_02864).
4) D-Glyceraldehyde 3-phosphate <=> Glycerone phosphate (R01015, EC 5.3.1.1). Catalysed by triosephosphate isomerase (TIM): tpiA (NCTC10271_02862).
5) D-Glyceraldehyde 3-phosphate + Glycerone phosphate <=> D-Fructose 1,6-bisphosphate. D-Fructose 1,6-bisphosphate <=> Glycerone phosphate + D-Glyceraldehyde 3-phosphate (R01068, EC 4.1.2.13). Catalysed by fructose-bisphosphate aldolase, class I: fda (NCTC10271_02703); fructose-bisphosphate aldolase, class II: fba (NCTC10271_04639).
6) D-Fructose 1,6-bisphosphate <=> D-Fructose 6-phosphate. D-Fructose 1,6-bisphosphate + H2O <=> D-Fructose 6-phosphate + Orthophosphate (R00762, EC 3.1.3.11). Catalysed by fructose-1,6-bisphosphatase II: glpX (NCTC10271_01096).
7) D-Fructose 6-phosphate + D-Glyceraldehyde 3-phosphate <=> D-Erythrose 4-phosphate + D-Xylulose 5-phosphate. Reaction R01067 (tkt), as in step 8 of module M00004.
8) D-Erythrose 4-phosphate + Glycerone phosphate <=> Sedoheptulose 1,7-bisphosphate. Sedoheptulose 1,7-bisphosphate <=> Glycerone phosphate + D-Erythrose 4-phosphate (R01829, EC 4.1.2.13). Catalysed by fructose-bisphosphate aldolase, class I: fda; fructose-bisphosphate aldolase, class II: fba.
9) From the product of step 7: D-Erythrose 4-phosphate + D-Fructose 6-phosphate <=> Sedoheptulose 7-phosphate + D-Glyceraldehyde 3-phosphate. Reaction R08575 (tal), as in step 7 of module M00004.
10) From the product of step 8: Sedoheptulose 1,7-bisphosphate <=> Sedoheptulose 7-phosphate. Reaction R01845. No gene is listed for this step.
11) Sedoheptulose 7-phosphate + D-Glyceraldehyde 3-phosphate <=> D-Ribose 5-phosphate + D-Xylulose 5-phosphate. Reaction R01641 (tkt), as in step 6 of module M00004.
12) D-Ribose 5-phosphate <=> D-Ribulose 5-phosphate. Reaction R01056 (rpiB), as in step 5 of module M00004.
13) From the product of step 11: D-Xylulose 5-phosphate <=> D-Ribulose 5-phosphate. Reaction R01529 (rpe), as in step 4 of module M00004.
14) D-Ribulose 5-phosphate <=> D-Ribulose 1,5-bisphosphate. Reaction R01523. No gene is listed for this step.

F420 biosynthesis, archaea (module M00378, partly present)
1) 5-Amino-6-(1-D-ribitylamino)uracil <=> 5-Amino-5-(4-hydroxybenzyl)-6-(D-ribitylimino)-5,6-dihydrouracil. 5-Amino-6-(1-D-ribitylamino)uracil + L-Tyrosine + S-Adenosyl-L-methionine <=> 5-Amino-5-(4-hydroxybenzyl)-6-(D-ribitylimino)-5,6-dihydrouracil + Iminoglycine + L-Methionine + 5'-Deoxyadenosine (R12161, EC 2.5.1.147). Catalysed by FO synthase: NCTC10271_01195.
2) 5-Amino-5-(4-hydroxybenzyl)-6-(D-ribitylimino)-5,6-dihydrouracil <=> 7,8-Didemethyl-8-hydroxy-5-deazariboflavin. 5-Amino-5-(4-hydroxybenzyl)-6-(D-ribitylimino)-5,6-dihydrouracil + S-Adenosyl-L-methionine <=> 7,8-Didemethyl-8-hydroxy-5-deazariboflavin + Ammonia + L-Methionine + 5'-Deoxyadenosine (R12162, EC 4.3.1.32). Catalysed by FO synthase: NCTC10271_01195.
3) New starting compound: (2S)-2-Phospholactate <=> (2S)-Lactyl-2-diphospho-5'-guanosine. (2S)-2-Phospholactate + GTP <=> (2S)-Lactyl-2-diphospho-5'-guanosine + Diphosphate (R09397, EC 2.7.7.68). Catalysed by 2-phospho-L-lactate/phosphoenolpyruvate guanylyltransferase: cofC (NCTC10271_03399).
4) (2S)-Lactyl-2-diphospho-5'-guanosine + 7,8-Didemethyl-8-hydroxy-5-deazariboflavin <=> Coenzyme F420-0. 7,8-Didemethyl-8-hydroxy-5-deazariboflavin + (2S)-Lactyl-2-diphospho-5'-guanosine <=> Coenzyme F420-0 + GMP (R09398, EC 2.7.8.28). Catalysed by LPPG:FO 2-phospho-L-lactate transferase: NCTC10271_03863.
5) Coenzyme F420-0 <=> Coenzyme F420-1. Coenzyme F420-0 + GTP + L-Glutamate <=> Coenzyme F420-1 + GDP + Orthophosphate (R09399, EC 6.3.2.31). Catalysed by dehydro coenzyme F420 reductase / coenzyme F420-0:L-glutamate ligase / coenzyme F420-1:gamma-L-glutamate ligase: NCTC10271_03864.
6) Coenzyme F420-1 <=> Coenzyme F420. Coenzyme F420-1 + GTP + L-Glutamate <=> Coenzyme F420 + GDP + Orthophosphate (R09400, EC 6.3.2.34). Catalysed by dehydro coenzyme F420 reductase / coenzyme F420-0:L-glutamate ligase / coenzyme F420-1:gamma-L-glutamate ligase: NCTC10271_03864.

Methylcitrate cycle (module M00982, partly present)
1) Oxaloacetate + Propanoyl-CoA <=> 2-Methylcitrate. Reaction R00931. No gene is listed for this step.
2) 2-Methylcitrate <=> 2-Methyl-trans-aconitate. Reaction R11263. No gene is listed for this step.
3) 2-Methyl-trans-aconitate <=> (Z)-But-2-ene-1,2,3-tricarboxylate. Reaction R11264. No gene is listed for this step.
4) (Z)-But-2-ene-1,2,3-tricarboxylate <=> (2S,3R)-3-Hydroxybutane-1,2,3-tricarboxylate. (2S,3R)-3-Hydroxybutane-1,2,3-tricarboxylate <=> (Z)-But-2-ene-1,2,3-tricarboxylate + H2O (R04425, EC 4.2.1.99). Catalysed by aconitate hydratase A / 2-methylisocitrate dehydratase: acnA.
5) (2S,3R)-3-Hydroxybutane-1,2,3-tricarboxylate <=> Succinate. (2S,3R)-3-Hydroxybutane-1,2,3-tricarboxylate <=> Pyruvate + Succinate (R00409, EC 4.1.3.30). Catalysed by isocitrate/methylisocitrate lyase: icl (NCTC10271_02424), aceA (NCTC10271_04509).
6) Succinate <=> Fumarate. Reaction R02164 (sdhA_1, sdhA_2, frdA, sdhB, frdB, NCTC10271_03938, NCTC10271_03939), as in step 6 of module M00173.
7) Fumarate <=> (S)-Malate. Reaction R01082 (fumC), as in step 5 of module M00173.
8) (S)-Malate <=> Oxaloacetate. Reaction R00342 (mdh), as in step 2 of module M00168. Alternatively: (S)-Malate + Quinone <=> Oxaloacetate + Hydroquinone (R00361, EC 1.1.5.4). Catalysed by malate dehydrogenase (quinone): mqo (NCTC10271_03221).

Further reactions
- Acetyl-CoA <=> Malonyl-CoA. ATP + Acetyl-CoA + HCO3- <=> ADP + Orthophosphate + Malonyl-CoA (R00742, EC 6.4.1.2). Catalysed by acetyl-CoA carboxylase biotin carboxyl carrier protein: NCTC10271_03809; acetyl-CoA/propionyl-CoA/long-chain acyl-CoA carboxylase, biotin carboxylase, biotin carboxyl carrier protein: accC (NCTC10271_03883); acetyl-CoA/propionyl-CoA carboxylase carboxyl transferase subunit: accD5_2 (NCTC10271_01897).
- 3-Hydroxypropionyl-CoA <=> Propenoyl-CoA. 3-Hydroxypropionyl-CoA <=> Propenoyl-CoA + H2O (R03045, EC 4.2.1.17). Catalysed by enoyl-CoA hydratase: echA8_3 (NCTC10271_01064), NCTC10271_01643, echA8_11 (NCTC10271_02830), NCTC10271_03471; 3-hydroxyacyl-CoA dehydrogenase / enoyl-CoA hydratase / 3-hydroxybutyryl-CoA epimerase: fadJ (NCTC10271_00702).
- Propenoyl-CoA <=> Propanoyl-CoA. Propanoyl-CoA + NADP+ <=> Propenoyl-CoA + NADPH + H+ (R00919, EC 1.3.1.-). Catalysed by acrylyl-CoA reductase (NADPH): yhdH (NCTC10271_03726).
- Propanoyl-CoA <=> (S)-Methylmalonyl-CoA. ATP + Propanoyl-CoA + HCO3- <=> ADP + Orthophosphate + (S)-Methylmalonyl-CoA (R01859, EC 6.4.1.3). Catalysed by acetyl-CoA/propionyl-CoA/long-chain acyl-CoA carboxylase, biotin carboxylase, biotin carboxyl carrier protein: accC; acetyl-CoA/propionyl-CoA carboxylase carboxyl transferase subunit: accD5_2; propionyl-CoA/long-chain acyl-CoA carboxylase carboxyl transferase subunit: accD5_3 (NCTC10271_03878); acyl-CoA carboxylase epsilon subunit: NCTC10271_03879.
- (S)-Methylmalonyl-CoA <=> (R)-Methylmalonyl-CoA. (R)-Methylmalonyl-CoA <=> (S)-Methylmalonyl-CoA (R02765, EC 5.1.99.1). Catalysed by methylmalonyl-CoA/ethylmalonyl-CoA epimerase: NCTC10271_01396.
- (R)-Methylmalonyl-CoA <=> Succinyl-CoA (R00833, EC 5.4.99.2). Catalysed by methylmalonyl-CoA mutase: mutB (NCTC10271_02810), mutA (NCTC10271_02811); methylmalonyl-CoA mutase, N-terminal domain: scpA_1 (NCTC10271_01452); methylmalonyl-CoA mutase, C-terminal domain: scpA_2 (NCTC10271_01453).
- 2-Methylfumaryl-CoA <=> 3-Methylfumaryl-CoA (R09283, EC 5.4.1.3). Catalysed by 2-methylfumaryl-CoA isomerase: frc_12 (NCTC10271_03318).
- Crotonoyl-CoA <=> (S)-3-Hydroxybutanoyl-CoA. (S)-3-Hydroxybutanoyl-CoA <=> Crotonoyl-CoA + H2O (R03026, EC 4.2.1.17). Catalysed by enoyl-CoA hydratase: echA8_3, NCTC10271_01643, echA8_11, NCTC10271_03471; 3-hydroxyacyl-CoA dehydrogenase / enoyl-CoA hydratase / 3-hydroxybutyryl-CoA epimerase: fadJ.
- (S)-3-Hydroxybutanoyl-CoA <=> Acetoacetyl-CoA. (S)-3-Hydroxybutanoyl-CoA + NAD+ <=> Acetoacetyl-CoA + NADH + H+ (R01975, EC 1.1.1.35). Catalysed by 3-hydroxyacyl-CoA dehydrogenase / enoyl-CoA hydratase / 3-hydroxybutyryl-CoA epimerase: fadJ.
- Acetoacetyl-CoA <=> Acetyl-CoA. 2 Acetyl-CoA <=> CoA + Acetoacetyl-CoA (R00238, EC 2.3.1.16, 2.3.1.9). Catalysed by acetyl-CoA C-acetyltransferase: pcaF_1 (NCTC10271_00484), fadA_1 (NCTC10271_00497), NCTC10271_00530, fadA_2 (NCTC10271_00701), bktB (NCTC10271_00835), NCTC10271_00895, pcaF_3 (NCTC10271_01067), NCTC10271_01397, thlA_1 (NCTC10271_01462), fadA_5 (NCTC10271_01567), NCTC10271_01583, NCTC10271_02520, NCTC10271_03540, NCTC10271_03584, paaJ (NCTC10271_03598), thlA_2 (NCTC10271_03610), fadI (NCTC10271_04871); acetyl-CoA acyltransferase: pcaF_1 (NCTC10271_00484), fadA_1 (NCTC10271_00497), thlA_1 (NCTC10271_01462), NCTC10271_03540, pcaF_2 (NCTC10271_01056), fadA_3 (NCTC10271_01150), fadA_4 (NCTC10271_01515), fadA_6 (NCTC10271_02950).
- (2S)-Ethylmalonyl-CoA <=> (2R)-Ethylmalonyl-CoA (R09979, EC 5.1.99.1). Catalysed by methylmalonyl-CoA/ethylmalonyl-CoA epimerase: NCTC10271_01396.
- Oxaloacetate + Acetyl-CoA <=> Citrate. Citrate + CoA <=> Acetyl-CoA + H2O + Oxaloacetate (R00351, EC 2.3.3.1). Catalysed by citrate synthase: citA (NCTC10271_00738), gltA2 (NCTC10271_00741).
- Isocitrate <=> Oxalosuccinate. Isocitrate + NADP+ <=> Oxalosuccinate + NADPH + H+ (R01899, EC 1.1.1.42). Catalysed by isocitrate dehydrogenase: icd.
- Oxalosuccinate <=> 2-Oxoglutarate. Oxalosuccinate <=> 2-Oxoglutarate + CO2 (R00268, EC 1.1.1.42). Catalysed by isocitrate dehydrogenase: icd.
- 2-Oxoglutarate <=> L-Glutamate. L-Glutamate + NADP+ + H2O <=> 2-Oxoglutarate + Ammonia + NADPH + H+ (R00248, EC 1.4.1.13, 1.4.1.4). Catalysed by glutamate dehydrogenase (NADP+): gdhA (NCTC10271_00953); glutamate synthase (NADPH) large chain: gltB_1 (NCTC10271_00149), gltB_2 (NCTC10271_02748); glutamate synthase (NADPH) small chain: gltD_1 (NCTC10271_00150), gltD_2 (NCTC10271_02747).
- 5-Oxopentanoate <=> Glutarate. 5-Oxopentanoate + NAD+ + H2O <=> Glutarate + NADH + H+ (R02401, EC 1.2.1.20). Catalysed by succinate-semialdehyde dehydrogenase / glutarate-semialdehyde dehydrogenase: gabD_1 (NCTC10271_00281), gabD_2 (NCTC10271_00887), puuC (NCTC10271_02425).
- Glutaryl-CoA <=> Crotonoyl-CoA. Glutaryl-CoA + Electron-transferring flavoprotein <=> Crotonoyl-CoA + Reduced electron-transferring flavoprotein + CO2 (R02488, EC 1.3.8.6). Catalysed by glutaryl-CoA dehydrogenase: NCTC10271_01073.
- Glycine <=> L-Serine. 5,10-Methylenetetrahydrofolate + Glycine + H2O <=> Tetrahydrofolate + L-Serine (R00945, EC 2.1.2.1). Catalysed by glycine hydroxymethyltransferase: glyA (NCTC10271_01089).
- D-Glycerate <=> 2-Phospho-D-glycerate. D-Glycerate + ATP <=> 2-Phospho-D-glycerate + ADP (R08572, EC 2.7.1.165). Catalysed by glycerate 2-kinase: glxK (NCTC10271_03299).
- 2-Phospho-D-glycerate <=> Phosphoenolpyruvate. 2-Phospho-D-glycerate <=> Phosphoenolpyruvate + H2O (R00658, EC 4.2.1.11). Catalysed by enolase 1/2/3: eno (NCTC10271_00982).
- 2-(1,2-Epoxy-1,2-dihydrophenyl)acetyl-CoA <=> 2-Oxepin-2(3H)-ylideneacetyl-CoA (R09837, EC 5.3.3.18). Catalysed by 2-(1,2-epoxy-1,2-dihydrophenyl)acetyl-CoA isomerase: fcbB2_2 (NCTC10271_01826), fcbB1_2 (NCTC10271_01951), fcbB2_3 (NCTC10271_03602), echA8_17 (NCTC10271_03819), caiD_9 (NCTC10271_04770), fcbB1_3 (NCTC10271_04772).
- 3-Oxo-5,6-dehydrosuberyl-CoA <=> 5-Carboxy-2-pentenoyl-CoA. 3-Oxo-5,6-dehydrosuberyl-CoA + CoA <=> 5-Carboxy-2-pentenoyl-CoA + Acetyl-CoA (R09839, EC 2.3.1.223). Catalysed by 2-(1,2-epoxy-1,2-dihydrophenyl)acetyl-CoA isomerase: fcbB2_2, fcbB1_2, fcbB2_3, echA8_17, caiD_9, fcbB1_3.
- 5-Carboxy-2-pentenoyl-CoA <=> (3S)-3-Hydroxyadipyl-CoA. 5-Carboxy-2-pentenoyl-CoA + H2O <=> (3S)-3-Hydroxyadipyl-CoA (R06942, EC 4.2.1.17). Catalysed by enoyl-CoA hydratase: echA8_3, NCTC10271_01643, echA8_11, NCTC10271_03471; 3-hydroxyacyl-CoA dehydrogenase / enoyl-CoA hydratase / 3-hydroxybutyryl-CoA epimerase: fadJ.
- (3S)-3-Hydroxyadipyl-CoA <=> 3-Oxoadipyl-CoA. (3S)-3-Hydroxyadipyl-CoA + NAD+ <=> 3-Oxoadipyl-CoA + NADH + H+ (R06941, EC 1.1.1.157, 1.1.1.35). Catalysed by 3-hydroxybutyryl-CoA dehydrogenase: fadB2 (NCTC10271_04508); 3-hydroxyacyl-CoA dehydrogenase / enoyl-CoA hydratase / 3-hydroxybutyryl-CoA epimerase: fadJ.
